Organism: Homo sapiens
Category: Metabolic

Summary:
A triglyceride (TG, triacylglycerol, TAG, or triacylglyceride) is an ester derived from glycerol and three fatty acids. Triglycerides are the main constituents of body fat in humans and other animals, as well as vegetable fat. They are also present in the blood to enable the bidirectional transference of adipose fat and blood glucose from the liver, and are a major component of human skin oils. (Wikipedia) De novo biosynthesis of triglycerides is also known as the phosphatidic acid pathway, and it is mainly associated with the liver and adipose tissue. All membrane-localized enzymes are coloured dark green in the image. First, dihydroxyacetone phosphate (or glycerone phosphate) from glycolysis is used by the cytosolic enzyme glycerol-3-phosphate dehydrogenase [NAD(+)] to synthesize sn-glycerol 3-phosphate. Second, the mitochondrial outer membrane enzyme glycerol-3-phosphate acyltransferase esterifies an acyl-group to the sn-1 position of sn-glycerol 3-phosphate to form 1-acyl-sn-glycerol 3-phosphate (lysophosphatidic acid or LPA). The next three steps are localized to the endoplasmic reticulum membrane. The enzyme 1-acyl-sn-glycerol-3-phosphate acyltransferase converts LPA into phosphatidic acid (1,2-diacyl-sn-glycerol 3-phosphate) by esterifying an acyl-group to the sn-2 position of the glycerol backbone. Next, magnesium-dependent phosphatidate phosphatase catalyzes the conversion of phosphatidic acid into diacylglycerol. Last, the enzyme diacylglycerol O-acyltransferase synthesizes triacylglycerol from diacylglycerol and a fatty acyl-CoA.

Steps:
1. NADH + Dihydroxyacetone phosphate + Hydrogen Ion => NAD + Glycerol 3-phosphate; enzyme: Glycerol-3-phosphate dehydrogenase [NAD(+)], cytoplasmic (GPD1)
2. Isotetracosanoyl-CoA + Glycerol 3-phosphate => Coenzyme A + LPA(i-24:0/0:0); enzyme: Glycerol-3-phosphate acyltransferase 1, mitochondrial (GPAM)
3. Heneicosanoyl-CoA + LPA(i-24:0/0:0) => Coenzyme A + PA(i-24:0/21:0); enzyme: 1-acyl-sn-glycerol-3-phosphate acyltransferase alpha (AGPAT1)
4. Water + PA(i-24:0/21:0) => DG(i-24:0/21:0/0:0) + Phosphate; enzyme: Phosphatidate phosphatase LPIN1 (LPIN1)
5. Isopentadecanoyl-CoA + DG(i-24:0/21:0/0:0) => Coenzyme A + TG(i-24:0/21:0/i-15:0); enzyme: Diacylglycerol O-acyltransferase 1 (DGAT1)

Linked pathways:
Glycolysis via Dihydroxyacetone phosphate

Proteins:
Glycerol-3-phosphate acyltransferase 1, mitochondrial (GPAM, Q9HCL2); Glycerol-3-phosphate dehydrogenase [NAD(+)], cytoplasmic (GPD1, P21695); 1-acyl-sn-glycerol-3-phosphate acyltransferase alpha (AGPAT1, Q99943); Diacylglycerol O-acyltransferase 1 (DGAT1, O75907); Phosphatidate phosphatase LPIN1 (LPIN1, Q14693)

Metabolites:
Coenzyme A; DG(i-24:0/21:0/0:0); Dihydroxyacetone phosphate; Glycerol 3-phosphate; Heneicosanoyl-CoA; Hydrogen Ion; Isopentadecanoyl-CoA; Isotetracosanoyl-CoA; LPA(i-24:0/0:0); NAD; NADH; PA(i-24:0/21:0); Phosphate; TG(i-24:0/21:0/i-15:0); Water

References:
PMID 18238778, PMID 21873652, PMID 16214399, PMID 8944226, PMID 24549054, PMID 7772607, PMID 14702039, PMID 17974005

Pathway: De Novo Triacylglycerol Biosynthesis TG(i-24:0/21:0/i-15:0) (SMP0042761, PW043665)